Path2Models BMID000000141775: Selenocompound metabolism
Organism: Bifidobacterium longum subsp. longum (strain JDM301)
9 reactions and 9 genes.
The model assigns no subsystems; reactions are grouped by the KEGG pathway of their KEGG reaction, so a group may be only a fragment of its pathway. Arrows are two-way because the pipeline did not curate directions.

1. Hydrogen selenide:NADP+ oxidoreductase (MNXR15372_i), EC 1.8.1.2, 1.8.1.9
   2 H(+) + 3 H2O + 3 NADP(+) + hydrogen selenide ⇌ 5 H(+) + selenous acid + 3 NADPH  (intracellular)
   Genes: BLJ_0027 or BLJ_2037

2. Selenomethionine:tRNAMet ligase (AMP-forming) (MNXR59708_i), EC 6.1.1.10
   diphosphate(3-) + AMP + Sem-tRNA(Met) ⇌ L-selenomethionine + ATP + tRNA(Met)  (intracellular)
   Genes: BLJ_1944

3. 5-methyltetrahydropteroyltri-L-glutamate:L-selenohomocysteine Se-methyltransferase (MNXR61122_i), EC 2.1.1.13, 2.1.1.14
   5 H(+) + L-selenomethionine + tetrahydropteroyltri-L-glutamate(4-) ⇌ 5 H(+) + selenohomocysteine + 5-methyltetrahydropteroyltri-L-glutamate(4-)  (intracellular)
   Genes: BLJ_0946

4. Selenocystathionine L-homocysteine-lyase (deaminating) (MNXR15847_i), EC 4.4.1.8
   2 H(+) + NH4(+) + pyruvate + selenohomocysteine ⇌ 2 H(+) + L-selenocystathionine + H2O  (intracellular)
   Genes: BLJ_1400 or BLJ_1513 or BLJ_1846

5. O-phosphorylhomoserine:selenocysteine Se-(3-amino-3-carboxypropyl)transferase (MNXR15849_i), EC 2.5.1.-, 2.5.1.48
   H(+) + O-phosphonato-L-homoserine(2-) + L-selenocysteine zwitterion ⇌ H(+) + L-selenocystathionine + phosphate  (intracellular)
   Genes: BLJ_0533

6. O4-succinyl-L-homoserine:L-selenocysteine Se-(3-amino-3-carboxypropyl)transferase (MNXR11613_i), EC 2.5.1.48
   H(+) + L-selenocystathionine + succinate(2-) ⇌ L-selenocysteine zwitterion + O-succinyl-L-homoserinate(1-)  (intracellular)
   Genes: BLJ_0533

7. L-selenocysteine selenide-lyase (L-alanine-forming) (MNXR57189_i), EC 4.4.1.16
   H(+) + L-alanine zwitterion + an oxidized electron acceptor + hydrogen selenide ⇌ AH2 + L-selenocysteine zwitterion  (intracellular)
   Genes: BLJ_0881

8. Se-methyl-L-selenocysteine methaneselenol-lyase (deaminating; pyruvate-forming) (MNXR61123_i), EC 4.4.1.16
   H2O + Se-methyl-L-selenocysteine zwitterion ⇌ NH4(+) + pyruvate + methylselenol  (intracellular)
   Genes: BLJ_0881

9. methaneselenol:NADP+ oxidoreductase (MNXR61128_i), EC 1.8.1.9
   2 H2O + 2 NADP(+) + methylselenol ⇌ 2 H(+) + Methylselenic acid + 2 NADPH  (intracellular)
   Genes: BLJ_0027 or BLJ_2037

Genes: BLJ_0027, BLJ_2037, BLJ_1944, BLJ_0533, BLJ_0881, BLJ_1400, BLJ_1513, BLJ_1846, BLJ_0946